Phosphatidylcholine Biosynthesis PC(20:1(11Z)/18:3(6Z,9Z,12Z)) (SMP0014601, PW015472)

Organism: Homo sapiens
Category: Metabolic

Description:
Phosphatidylcholines (PC) are a class of phospholipids that incorporate a phosphocholine headgroup into a diacylglycerol backbone. They are the most abundant phospholipid in eukaryotic cell membranes and has both structural and signalling roles. In eukaryotes, there exist two phosphatidylcholine biosynthesis pathways: the Kennedy pathway and the methylation pathway. The Kennedy pathway begins with the direct phosphorylation of free choline into phosphocholine followed by conversion into CDP-choline and subsequently phosphatidylcholine. It is the major synthesis route in animals. The methylation pathway involves the 3 successive methylations of phosphatidylethanolamine to form phosphatidylcholine. The first reaction of the Kennedy pathway involves the cytosol-localized enzyme choline/ethanolamine kinase catalyzing the conversion of choline into phosphocholine. Second, choline-phosphate cytidylyltransferase, localized to the endoplasmic reticulum membrane, catalyzes the conversion of phosphocholine to CDP-choline. Last, choline/ethanolaminephosphotransferase catalyzes phosphatidylcholine biosynthesis from CDP-choline. It requires either magnesium or manganese ions as cofactors. A parallel Kennedy pathway forms phosphatidylethanolamine from ethanolamine - the only difference being a different enzyme, ethanolamine-phosphate cytidylyltransferase, catalyzing the second step. Phosphatidylethanolamine is also synthesized from phosphatidylserine in the mitochondrial membrane by phosphatidylserine decarboxylase. Phosphatidylethanolamine funnels into the methylation pathway in which phosphatidylethanolamine N-methyltransferase (PEMT) then catalyzes three sequential N-methylation steps to convert phosphatidylethanolamine to phosphatidylcholine. PEMT uses S-adenosyl-L-methionine as a methyl donor.

Proteins:
Phosphatidylethanolamine N-methyltransferase (PEMT, Q9UBM1); Phosphatidylserine decarboxylase proenzyme (PISD, Q9UG56); Ethanolamine-phosphate cytidylyltransferase (PCYT2, Q99447); Choline/ethanolaminephosphotransferase 1 (CEPT1, Q9Y6K0); Choline kinase alpha (CHKA, P35790); Choline-phosphate cytidylyltransferase A (PCYT1A, P49585)

Metabolites:
Adenosine diphosphate; Adenosine triphosphate; CDP-Choline; CDP-Ethanolamine; Carbon dioxide; Choline; Cytidine monophosphate; Cytidine triphosphate; DG(20:1(11Z)/18:3(6Z,9Z,12Z)/0:0); Ethanolamine; Hydrogen Ion; O-Phosphoethanolamine; PC(20:1(11Z)/18:3(6Z,9Z,12Z)); PE(20:1(11Z)/18:3(6Z,9Z,12Z)); PE-NMe(20:1(11Z)/18:3(6Z,9Z,12Z)); PE-NMe2(20:1(11Z)/18:3(6Z,9Z,12Z)); PS(20:1(11Z)/18:3(6Z,9Z,12Z)); Phosphorylcholine; Pyrophosphate; S-Adenosylhomocysteine; S-Adenosylmethionine

Steps:
1. Ethanolamine + Adenosine triphosphate => Adenosine diphosphate + Hydrogen Ion + O-Phosphoethanolamine; enzyme: Choline kinase alpha (CHKA); EC 2.7.1.82
2. Cytidine triphosphate + O-Phosphoethanolamine => CDP-Ethanolamine + Pyrophosphate; enzyme: Ethanolamine-phosphate cytidylyltransferase (PCYT2); EC 2.7.7.14
3. DG(20:1(11Z)/18:3(6Z,9Z,12Z)/0:0) + CDP-Ethanolamine => Cytidine monophosphate + PE(20:1(11Z)/18:3(6Z,9Z,12Z)); enzyme: Choline/ethanolaminephosphotransferase 1 (CEPT1)
4. S-Adenosylmethionine + PE(20:1(11Z)/18:3(6Z,9Z,12Z)) => S-Adenosylhomocysteine + PE-NMe(20:1(11Z)/18:3(6Z,9Z,12Z)); enzyme: Phosphatidylethanolamine N-methyltransferase (PEMT)
5. PE-NMe(20:1(11Z)/18:3(6Z,9Z,12Z)) + S-Adenosylmethionine => S-Adenosylhomocysteine + PE-NMe2(20:1(11Z)/18:3(6Z,9Z,12Z)); enzyme: Phosphatidylethanolamine N-methyltransferase (PEMT); EC 2.1.1.71
6. PE-NMe2(20:1(11Z)/18:3(6Z,9Z,12Z)) + S-Adenosylmethionine => S-Adenosylhomocysteine + PC(20:1(11Z)/18:3(6Z,9Z,12Z)); enzyme: Phosphatidylethanolamine N-methyltransferase (PEMT); EC 2.1.1.71
7. Choline + Adenosine triphosphate => Adenosine diphosphate + Phosphorylcholine; enzyme: Choline kinase alpha (CHKA)
8. Cytidine triphosphate + Phosphorylcholine => CDP-Choline + Pyrophosphate; enzyme: Choline-phosphate cytidylyltransferase A (PCYT1A); EC 2.7.7.15
9. DG(20:1(11Z)/18:3(6Z,9Z,12Z)/0:0) + CDP-Choline => Cytidine monophosphate + PC(20:1(11Z)/18:3(6Z,9Z,12Z)) + Hydrogen Ion; enzyme: Choline/ethanolaminephosphotransferase 1 (CEPT1)
10. PS(20:1(11Z)/18:3(6Z,9Z,12Z)) => Carbon dioxide + PE(20:1(11Z)/18:3(6Z,9Z,12Z)); enzyme: Phosphatidylserine decarboxylase proenzyme (PISD)

References:
PMID 19915674, PMID 22791820, PMID 10893425, PMID 24387990, PMID 24387991, PMID 7918629, PMID 9083101, PMID 14702039